Blood group biosynthesis in Homo sapiens
Subsystem of blankName (saracardoso/Metabolic_Models), a genome-scale metabolic model of Homo sapiens. It holds 49 reactions and 16 genes.

1. MAR08275, EC 2.4.1.206
   LacCer pool + UDP-N-acetylglucosamine => H+ + lc3Cer + UDP  (Golgi apparatus)
   Genes: B3GNT5
   KEGG R05971; MetaNetX MNXR96198

2. MAR08276, EC 2.4.1.-
   lc3Cer + UDP-galactose => H+ + lc4Cer + UDP  (Golgi apparatus)
   Genes: B3GALT5
   KEGG R06006; MetaNetX MNXR96167 Closed in the default model.

3. MAR08262, EC 2.4.1.69
   GDP-L-fucose + lc4Cer => GDP + H+ + type I H glycolipid  (Golgi apparatus)
   Genes: FUT1 or FUT2
   MetaNetX MNXR99725 Closed in the default model.

4. MAR08263
   type I H glycolipid + UDP-N-acetyl-D-galactosamine => H+ + type I A glycolipid + UDP  (Golgi apparatus)
   Genes: ABO
   MetaNetX MNXR95168 Closed in the default model.

5. MAR08264, EC 2.4.1.65
   GDP-L-fucose + type I A glycolipid => fucacgalfucgalacglcgalgluside heparan sulfate + GDP + H+  (Golgi apparatus)
   Genes: FUT5 or FUT6 or FUT3
   KEGG R06162; MetaNetX MNXR99741 Closed in the default model.

6. MAR08267, EC 2.4.1.40
   type I H glycolipid + UDP-galactose => H+ + type I B glycolipid + UDP  (Golgi apparatus)
   Genes: ABO
   MetaNetX MNXR95170 Closed in the default model.

7. MAR08268, EC 2.4.1.65
   GDP-L-fucose + type I B glycolipid => fucgalfucgalacglcgalgluside heparan sulfate + GDP + H+  (Golgi apparatus)
   Genes: FUT5 or FUT6 or FUT3
   KEGG R06162; MetaNetX MNXR99745 Closed in the default model.

8. MAR08271, EC 2.4.1.65
   GDP-L-fucose + type I H glycolipid => GDP + glycolipid + H+  (Golgi apparatus)
   Genes: FUT5 or FUT6 or FUT3
   MetaNetX MNXR99743 Closed in the default model.

9. Fucosyltransferase 3 (Galactoside 3 (4)-L-Fucosyltransferase, Lewis Blood Group Included) 1, EC 2.4.1.65
   GDP-L-fucose + type I H glycolipid => GDP + H+ + Leb Glycolipid  (Golgi apparatus)
   Genes: FUT3
   Evidence: PMID 12424536, 12493760, 1977660
   MetaNetX MNXR99739 Closed in the default model.

10. MAR08318, EC 2.4.99.6
   CMP-N-acetylneuraminate + lc4Cer => acngalacglcgalgluside heparan sulfate + CMP + H+  (Golgi apparatus)
   Genes: ST3GAL4 or ST3GAL3
   MetaNetX MNXR104549 Closed in the default model.

11. MAR08319
   acngalacglcgalgluside heparan sulfate + GDP-L-fucose => GDP + H+ + IV3Neu5Ac,III4Fuc-Lc4Cer  (Golgi apparatus)
   Genes: FUT3
   MetaNetX MNXR99739 Closed in the default model.

12. MAR08277, EC 2.4.1.-
   lc3Cer + UDP-galactose => H+ + lactoneotetraosylceramide + UDP  (Golgi apparatus)
   Genes: B3GNT3
   MetaNetX MNXR96173

13. MAR08278, EC 2.4.1.-
   lactoneotetraosylceramide + UDP-N-acetylglucosamine => H+ + nLc5Cer + UDP  (Golgi apparatus)
   Genes: B3GNT2
   MetaNetX MNXR96169

14. MAR08279, EC 2.4.1.-
   nLc5Cer [Golgi apparatus] + UDP-galactose [Golgi apparatus] => H+ [Golgi apparatus] + nLc6Cer [cytosol] + UDP [Golgi apparatus]
   Genes: B3GNT3
   MetaNetX MNXR96177

15. UDP-GlcNac:Betagal Beta-1, 3-N-Acetylglucosaminyltransferase 3, Golgi Apparatus
   nLc5Cer + UDP-galactose => H+ + nLc6Cer + UDP  (Golgi apparatus)
   Genes: B3GNT3
   Evidence: PMID 10072769
   MetaNetX MNXR96177

16. MAR08291, EC 2.4.1.69
   GDP-L-fucose + nLc6Cer => GDP + H+ + VI2Fuc-nLc6  (Golgi apparatus)
   Genes: FUT1 or FUT2
   KEGG R06035; MetaNetX MNXR99731

17. MAR08292, EC 2.4.1.40
   UDP-N-acetyl-D-galactosamine + VI2Fuc-nLc6 => acgalfucgalacglcgal14acglcgalgluside heparan sulfate + H+ + UDP  (Golgi apparatus)
   Genes: ABO
   MetaNetX MNXR95178

18. MAR08293, EC 2.4.1.-
   acgalfucgalacglcgal14acglcgalgluside heparan sulfate + UDP-galactose => galacgalfucgalacglcgal14acglcgalgluside heparan sulfate + H+ + UDP  (Golgi apparatus)
   Genes: B3GNT3
   MetaNetX MNXR96179

19. MAR08294, EC 2.4.1.69
   galacgalfucgalacglcgal14acglcgalgluside heparan sulfate + GDP-L-fucose => fucgalacgalfucgalacglcgal14acglcgalgluside heparan sulfate + GDP + H+  (Golgi apparatus)
   Genes: FUT1 or FUT2
   MetaNetX MNXR99733

20. MAR08295, EC 2.4.1.40
   fucgalacgalfucgalacglcgal14acglcgalgluside heparan sulfate + UDP-N-acetyl-D-galactosamine => H+ + type IIIAb + UDP  (Golgi apparatus)
   Genes: ABO
   MetaNetX MNXR95180

21. MAR08298, EC 2.4.1.40
   UDP-galactose + VI2Fuc-nLc6 => galfucgalacglcgal14acglcgalgluside heparan sulfate + H+ + UDP  (Golgi apparatus)
   Genes: ABO
   MetaNetX MNXR95182 Closed in the default model.

22. MAR08330, EC 2.4.1.-
   GDP-L-fucose + VI2Fuc-nLc6 => fucfucgalacglcgal14acglcgalgluside heparan sulfate + GDP + H+  (Golgi apparatus)
   Genes: FUT9
   MetaNetX MNXR99757 Closed in the default model.

23. MAR08331, EC 2.4.1.-
   fucfucgalacglcgal14acglcgalgluside heparan sulfate + GDP-L-fucose => fucfucfucgalacglcgal14acglcgalgluside heparan sulfate + GDP + H+  (Golgi apparatus)
   Genes: FUT9
   MetaNetX MNXR99759 Closed in the default model.

24. MAR08305
   nLc6Cer + UDP-N-acetylglucosamine => H+ + nLc7Cer + UDP  (Golgi apparatus)
   Genes: B3GNT2
   KEGG R05974; MetaNetX MNXR96171

25. MAR08306, EC 2.4.1.-
   nLc7Cer + UDP-galactose => H+ + nLc8Cer + UDP  (Golgi apparatus)
   Genes: B3GNT3
   KEGG R06097; MetaNetX MNXR96183

26. MAR08307, EC 2.4.1.-
   GDP-L-fucose + nLc8Cer => fucgalacglc13galacglcgal14acglcgalgluside heparan sulfate + GDP + H+  (Golgi apparatus)
   Genes: FUT9
   MetaNetX MNXR99769

27. MAR08308, EC 2.4.1.-
   fucgalacglc13galacglcgal14acglcgalgluside heparan sulfate + GDP-L-fucose => fucfucgalacglc13galacglcgal14acglcgalgluside heparan sulfate + GDP + H+  (Golgi apparatus)
   Genes: FUT9
   MetaNetX MNXR99747

28. MAR08309, EC 2.4.1.-
   fucfucgalacglc13galacglcgal14acglcgalgluside heparan sulfate + GDP-L-fucose => fucfucfucgalacglc13galacglcgal14acglcgalgluside heparan sulfate + GDP + H+  (Golgi apparatus)
   Genes: FUT9
   MetaNetX MNXR99749

29. MAR08316, EC 2.4.1.150
   nLc6Cer + UDP-N-acetylglucosamine => G00077 + H+ + UDP  (Golgi apparatus)
   Genes: GCNT2
   KEGG R06189; MetaNetX MNXR100079

30. MAR08317, EC 2.4.1.-
   G00077 [Golgi apparatus] + UDP-galactose [Golgi apparatus] => H+ [cytosol] + iso-nLc8Cer [cytosol] + UDP [Golgi apparatus]
   Genes: B3GNT3
   MetaNetX MNXR96181

31. UDP-GlcNac:Betagal Beta-1, 3-N-Acetylglucosaminyltransferase 3, Golgi Apparatus
   G00077 + UDP-galactose => H+ + UDP + I-Antigen  (Golgi apparatus)
   Genes: B3GNT3
   Evidence: PMID 10072769
   MetaNetX MNXR96181

32. Galactoside 2-Alpha-L-Fucosyltransferase 1, EC 2.4.1.69
   2 GDP-L-fucose + I-Antigen => fucfucgalacglcgalacglcgal14acglcgalgluside heparan sulfate + 2 GDP + 2 H+  (Golgi apparatus)
   Genes: FUT1
   Evidence: PMID 2118655
   MetaNetX MNXR99731

33. MAR08302, EC 2.4.1.40
   fucfucgalacglcgalacglcgal14acglcgalgluside heparan sulfate + 2 UDP-galactose => galgalfucfucgalacglcgalacglcgal14acglcgalgluside heparan sulfate + 2 H+ + 2 UDP  (Golgi apparatus)
   Genes: ABO
   MetaNetX MNXR95184

34. MAR08332, EC 2.4.1.-
   GDP-L-fucose + nLc6Cer => GDP + H+ + V3Fuc-nLc6Cer  (Golgi apparatus)
   Genes: FUT9
   KEGG R06038; MetaNetX MNXR99761 Closed in the default model.

35. MAR08333, EC 2.4.1.-
   GDP-L-fucose + V3Fuc-nLc6Cer => fucfuc132galacglcgal14acglcgalgluside heparan sulfate + GDP + H+  (Golgi apparatus)
   Genes: FUT9
   MetaNetX MNXR99763 Closed in the default model.

36. MAR08334, EC 2.4.1.-
   GDP-L-fucose + nLc6Cer => GDP + H+ + III3Fuc-nLc6Cer  (Golgi apparatus)
   Genes: FUT9
   KEGG R06230; MetaNetX MNXR99768 Closed in the default model.

37. MAR08337, EC 2.4.99.10
   CMP-N-acetylneuraminate + nLc6Cer => CMP + H+ + VI3NeuAc-nLc6Cer  (Golgi apparatus)
   Genes: ST3GAL6
   KEGG R06037; MetaNetX MNXR104553 Closed in the default model.

38. MAR08280, EC 2.4.1.69
   GDP-L-fucose + lactoneotetraosylceramide => GDP + H+ + type II H glycolipid  (Golgi apparatus)
   Genes: FUT1 or FUT2
   MetaNetX MNXR99727

39. MAR08281, EC 2.4.1.40
   type II H glycolipid + UDP-galactose => galfuc12gal14acglcgalgluside heparan sulfate + H+ + UDP  (Golgi apparatus)
   Genes: ABO
   MetaNetX MNXR95172 Closed in the default model.

40. MAR08284, EC 2.4.1.40
   type II H glycolipid + UDP-N-acetyl-D-galactosamine => acgalfuc12gal14acglcgalgluside heparan sulfate + H+ + UDP  (Golgi apparatus)
   Genes: ABO
   MetaNetX MNXR95174

41. MAR08285, EC 2.4.1.-
   acgalfuc12gal14acglcgalgluside heparan sulfate + UDP-galactose => galacgalfuc12gal14acglcgalgluside heparan sulfate + H+ + UDP  (Golgi apparatus)
   Genes: B3GNT3
   MetaNetX MNXR96175

42. MAR08286, EC 2.4.1.69
   galacgalfuc12gal14acglcgalgluside heparan sulfate + GDP-L-fucose => GDP + H+ + type III H glycolipid  (Golgi apparatus)
   Genes: FUT1 or FUT2
   MetaNetX MNXR99729

43. MAR08288, EC 2.4.1.40
   type III H glycolipid + UDP-N-acetyl-D-galactosamine => H+ + type III A glycolipid + UDP  (Golgi apparatus)
   Genes: ABO
   KEGG R06197; MetaNetX MNXR95176

44. MAR08287, EC 2.4.1.-
   GDP-L-fucose + type II H glycolipid => GDP + glycolipid + H+  (Golgi apparatus)
   Genes: FUT9
   MetaNetX MNXR99755 Closed in the default model.

45. Alpha- (1, 3)-Fucosyltransferase, EC 2.4.1.152
   GDP-L-fucose + type II H glycolipid => GDP + H+ + Ley Glycolipid  (Golgi apparatus)
   Genes: FUT9
   Evidence: PMID 10386598
   MetaNetX MNXR99751 Closed in the default model.

46. MAR08322, EC 2.4.1.-
   GDP-L-fucose + lactoneotetraosylceramide => GDP + H+ + lacto-N-fucopentaosyl-III-ceramide  (Golgi apparatus)
   Genes: FUT9
   MetaNetX MNXR99751 Closed in the default model.

47. MAR08325, EC 2.4.99.10
   CMP-N-acetylneuraminate + lactoneotetraosylceramide => CMP + H+ + sialyl-3-paragloboside  (Golgi apparatus)
   Genes: ST3GAL6
   MetaNetX MNXR104551 Closed in the default model.

48. MAR08326, EC 2.4.1.-
   GDP-L-fucose + sialyl-3-paragloboside => GDP + H+ + IV3NeuAc,III3Fuc-nLc4Cer  (Golgi apparatus)
   Genes: FUT9
   KEGG R06075; MetaNetX MNXR99753 Closed in the default model.

49. MAR08327, EC 2.4.99.-
   CMP-N-acetylneuraminate + sialyl-3-paragloboside => 3,8-LD1 + CMP + H+  (Golgi apparatus)
   Genes: ST8SIA5
   KEGG R06032; MetaNetX MNXR104590 Closed in the default model.

Genes: FUT1, FUT2, ABO, FUT5, FUT6, FUT3, B3GNT5, B3GALT5, B3GNT3, B3GNT2, FUT9, GCNT2, ST3GAL4, ST3GAL3, ST3GAL6, ST8SIA5